One subsystem of AGORA2 Streptococcus agalactiae GB00874, a genome-scale metabolic model of Streptococcus agalactiae GB00874, version 2.01: 10 reactions.

- ATP + Cobinamide + H+ ⇌ Adenosyl cobinamide + triphosphate(5-) in the cytosol. Cobinamide adenyltransferase (EC 2.5.1.17), no gene assigned.
- Adenosyl cobinamide + ATP → Adenosyl cobinamide phosphate + ADP + H+ in the cytosol. Adenosyl cobinamide kinase (EC 2.7.1.156), no gene assigned.
- Adenosyl cobinamide phosphate + GTP + H+ → Adenosine-GDP-cobinamide + Diphosphate in the cytosol. Adenosyl cobinamide phosphate guanyltransferase (EC 2.7.1.156), no gene assigned.
- Adenosine-GDP-cobinamide + N1-(alpha-D-ribosyl)-5,6-dimethylbenzimidazole → Adenosylcobalamin + GMP + H+ in the cytosol. Adenosylcobalamin 5-phosphate synthase (EC 3.1.3.73), no gene assigned.
- 2 S-Adenosyl-L-methionine + Coproporphyrinogen III → 2 CO2 + 2 5-Deoxyadenosine + 2 L-methionine + Protoporphyrinogen IX in the cytosol. Oxygen Independent coproporphyrinogen-III oxidase (EC 1.3.99.22), no gene assigned.
- 3 Fumarate + Protoporphyrinogen IX → Protoporphyrin + 3 Succinate in the cytosol. protoporphyrinogen oxidase (anaerobic) (EC 1.3.3.4), no gene assigned.
- N1-(5-Phospho-alpha-D-ribosyl)-5,6-dimethylbenzimidazole + H2O → phosphate + N1-(alpha-D-ribosyl)-5,6-dimethylbenzimidazole in the cytosol. alpha-ribazole 5-phosphate phosphatase (EC 3.1.3.-), no gene assigned.
- 2 S-Adenosyl-L-methionine + Uroporphyrinogen III → 2 S-Adenosyl-L-homocysteine + dihydrosirohydrochlorin + H+ in the cytosol. uroporphyrinogen methyltransferase (EC 2.1.1.107), no gene assigned.
- dihydrosirohydrochlorin + NAD+ → H+ + NADH + sirohydrochlorin in the cytosol. sirohydrochlorin dehydrogenase (NAD) (EC 1.3.1.76, 2.1.1.107), no gene assigned.
- Fe2+ + sirohydrochlorin → 3 H+ + Siroheme in the cytosol. sirohydrochlorin ferrochelatase (EC 2.1.1.107, 1.3.1.76, 4.99.1.4), no gene assigned.

Subsystem: Vitamin B12 metabolism